Transport, periplasmatic in Escherichia coli KTE214 (part 3 of 6)
Subsystem of AGORA2 Escherichia coli KTE214, a genome-scale metabolic model of Escherichia coli KTE214, version 2.01. It holds 1138 reactions.

- cerivastatin-M1-glucuronide [extracellular space] ⇌ cerivastatin-M1-glucuronide [periplasm]. cerivastatin-M1-glucuronide diffusion extracellular to periplasm, no gene assigned.
- cerivastatin-M1-glucuronide [periplasm] + H+ [periplasm] → cerivastatin-M1-glucuronide [cytosol] + H+ [cytosol]. Glucuronate transport in via proton symport cerivastatin-M1-glucuronide, periplasmatic, no gene assigned.
- cerivastatin-M23-glucuronide [extracellular space] ⇌ cerivastatin-M23-glucuronide [periplasm]. cerivastatin-M23-glucuronide diffusion extracellular to periplasm, no gene assigned.
- cerivastatin-M23-glucuronide [periplasm] + H+ [periplasm] → cerivastatin-M23-glucuronide [cytosol] + H+ [cytosol]. Glucuronate transport in via proton symport cerivastatin-M23-glucuronide, periplasmatic, no gene assigned.
- Cytidine [extracellular space] ⇌ Cytidine [periplasm]. Cytidine diffusion extracellular to periplasm, no gene assigned.
- Cytidine [periplasm] + H+ [periplasm] ⇌ Cytidine [cytosol] + H+ [cytosol]. Cytidine Transport in via Proton Symport, Reversible, periplasmatic, no gene assigned.
- Deaminated Amiodarone Glucuronide (M14) [extracellular space] ⇌ Deaminated Amiodarone Glucuronide (M14) [periplasm]. Deaminated Amiodarone Glucuronide (M14) diffusion extracellular to periplasm, no gene assigned.
- Deaminated Amiodarone Glucuronide (M14) [periplasm] + H+ [periplasm] → Deaminated Amiodarone Glucuronide (M14) [cytosol] + H+ [cytosol]. Glucuronate transport in via proton symport Deaminated Amiodarone Glucuronide (M14), periplasmatic, no gene assigned.
- Deaminated Amiodarone (M5) [cytosol] → Deaminated Amiodarone (M5) [periplasm]. beta-glucuronidase reaction product export Deaminated Amiodarone (M5), periplasmatic, no gene assigned.
- Deaminated Amiodarone (M5) [extracellular space] ⇌ Deaminated Amiodarone (M5) [periplasm]. Deaminated Amiodarone (M5) diffusion extracellular to periplasm, no gene assigned.
- 2-deoxyadenosine [extracellular space] ⇌ 2-deoxyadenosine [periplasm]. 2-deoxyadenosine diffusion extracellular to periplasm, no gene assigned.
- 2-deoxyadenosine [periplasm] + H+ [periplasm] ⇌ 2-deoxyadenosine [cytosol] + H+ [cytosol]. deoxyadenosine transport in via proton symport reversible, periplasmatic, no gene assigned.
- Diclofenac Acyl Glucuronide [extracellular space] ⇌ Diclofenac Acyl Glucuronide [periplasm]. Diclofenac Acyl Glucuronide diffusion extracellular to periplasm, no gene assigned.
- Diclofenac Acyl Glucuronide [periplasm] + H+ [periplasm] → Diclofenac Acyl Glucuronide [cytosol] + H+ [cytosol]. Glucuronate transport in via proton symport Diclofenac Acyl Glucuronide, periplasmatic, no gene assigned.
- Diclofenac [cytosol] → Diclofenac [periplasm]. beta-glucuronidase reaction product export Diclofenac, periplasmatic, no gene assigned.
- Diclofenac [extracellular space] ⇌ Diclofenac [periplasm]. Diclofenac diffusion extracellular to periplasm, no gene assigned.
- deoxycholic acid [extracellular space] ⇌ deoxycholic acid [periplasm]. deoxycholic acid diffusion extracellular to periplasm, no gene assigned.
- Deoxycytidine [extracellular space] ⇌ Deoxycytidine [periplasm]. Deoxycytidine diffusion extracellular to periplasm, no gene assigned.
- Deoxycytidine [periplasm] + H+ [periplasm] ⇌ Deoxycytidine [cytosol] + H+ [cytosol]. deoxycytidine transport in via proton symport reversible, periplasmatic, no gene assigned.
- Di-N-Desethylamiodarone Glucuronide Conjugate (DDEA_Glc) [extracellular space] ⇌ Di-N-Desethylamiodarone Glucuronide Conjugate (DDEA_Glc) [periplasm]. Di-N-Desethylamiodarone Glucuronide Conjugate (DDEA_Glc)  diffusion extracellular to periplasm, no gene assigned.
- Di-N-Desethylamiodarone Glucuronide Conjugate (DDEA_Glc) [periplasm] + H+ [periplasm] → Di-N-Desethylamiodarone Glucuronide Conjugate (DDEA_Glc) [cytosol] + H+ [cytosol]. Glucuronate transport in via proton symport Di-N-Desethylamiodarone Glucuronide Conjugate (DDEA_Glc), periplasmatic, no gene assigned.
- Di-N-Desethylamiodarone (DDEA) [cytosol] → Di-N-Desethylamiodarone (DDEA) [periplasm]. beta-glucuronidase reaction product export Di-N-Desethylamiodarone (DDEA), periplasmatic, no gene assigned.
- Di-N-Desethylamiodarone (DDEA) [extracellular space] ⇌ Di-N-Desethylamiodarone (DDEA) [periplasm]. Di-N-Desethylamiodarone (DDEA)  diffusion extracellular to periplasm, no gene assigned.
- Desmethylastemozole Glucuronide [extracellular space] ⇌ Desmethylastemozole Glucuronide [periplasm]. Desmethylastemozole Glucuronide diffusion extracellular to periplasm, no gene assigned.
- Desmethylastemozole Glucuronide [periplasm] + H+ [periplasm] → Desmethylastemozole Glucuronide [cytosol] + H+ [cytosol]. Glucuronate transport in via proton symport Desmethylastemozole Glucuronide, periplasmatic, no gene assigned.
- Desmethylastemizole [cytosol] → Desmethylastemizole [periplasm]. beta-glucuronidase reaction product export Desmethylastemizole, periplasmatic, no gene assigned.
- Desmethylastemizole [extracellular space] ⇌ Desmethylastemizole [periplasm]. Desmethylastemizole diffusion extracellular to periplasm, no gene assigned.
- Gemcitabine [extracellular space] ⇌ Gemcitabine [periplasm]. Gemcitabine diffusion extracellular to periplasm, no gene assigned.
- Gemcitabine + H2O + H+ → 2,2-Difluorodeoxyuridine + Ammonium in the periplasm. Cytidine Deaminase (Gemcitabine), periplasmatic, no gene assigned.
- 2,2-Difluorodeoxyuridine [extracellular space] ⇌ 2,2-Difluorodeoxyuridine [periplasm]. 2,2-Difluorodeoxyuridine diffusion extracellular to periplasm, no gene assigned.
- glycochenodeoxycholate [extracellular space] ⇌ glycochenodeoxycholate [periplasm]. glycochenodeoxycholate diffusion extracellular to periplasm, no gene assigned.
- Deoxyguanosine [extracellular space] ⇌ Deoxyguanosine [periplasm]. Deoxyguanosine diffusion extracellular to periplasm, no gene assigned.
- Deoxyguanosine [periplasm] + H+ [periplasm] → Deoxyguanosine [cytosol] + H+ [cytosol]. deoxyguanosine transport in via proton symport, periplasmatic, no gene assigned.
- 5,6-Dihydro-5-fluorouracil [extracellular space] ⇌ 5,6-Dihydro-5-fluorouracil [periplasm]. 5,6-Dihydro-5-fluorouracil diffusion extracellular to periplasm, no gene assigned.
- 5,6-Dihydro-5-fluorouracil [periplasm] ⇌ 5,6-Dihydro-5-fluorouracil [cytosol]. 5,6-Dihydro 5-Fluoro Uracil Transport via Faciliated Diffusion, periplasmatic, no gene assigned.
- Digoxin 16-Glucuronide [extracellular space] ⇌ Digoxin 16-Glucuronide [periplasm]. Digoxin 16-Glucuronide diffusion extracellular to periplasm, no gene assigned.
- Digoxin 16-Glucuronide [periplasm] + H+ [periplasm] → Digoxin 16-Glucuronide [cytosol] + H+ [cytosol]. Glucuronate transport in via proton symport Digoxin 16-Glucuronide, periplasmatic, no gene assigned.
- Digoxin [cytosol] → Digoxin [periplasm]. beta-glucuronidase reaction product export Digoxin, periplasmatic, no gene assigned.
- Digoxin [extracellular space] ⇌ Digoxin [periplasm]. Digoxin diffusion extracellular to periplasm, no gene assigned.
- Deoxyinosine [extracellular space] ⇌ Deoxyinosine [periplasm]. Deoxyinosine diffusion extracellular to periplasm, no gene assigned.
- Deoxyinosine [periplasm] + H+ [periplasm] → Deoxyinosine [cytosol] + H+ [cytosol]. deoxyinosine transport in via proton symport, periplasmatic, no gene assigned.
- Deleobuvir Glucuronide [extracellular space] ⇌ Deleobuvir Glucuronide [periplasm]. Deleobuvir Glucuronide diffusion extracellular to periplasm, no gene assigned.
- Deleobuvir Glucuronide [periplasm] + H+ [periplasm] → Deleobuvir Glucuronide [cytosol] + H+ [cytosol]. Glucuronate transport in via proton symport Deleobuvir Glucuronide, periplasmatic, no gene assigned.
- Deleobuvir [cytosol] → Deleobuvir [periplasm]. beta-glucuronidase reaction product export Deleobuvir, periplasmatic, no gene assigned.
- Deleobuvir [extracellular space] ⇌ Deleobuvir [periplasm]. Deleobuvir diffusion extracellular to periplasm, no gene assigned.
- Dimethylamine [extracellular space] ⇌ Dimethylamine [periplasm]. Dimethylamine diffusion extracellular to periplasm, no gene assigned.
- Dimethylamine [periplasm] + H+ [periplasm] ⇌ Dimethylamine [cytosol] + H+ [cytosol]. Dimethylamine transport via proton symport, reversible, periplasmatic, no gene assigned.
- Dimethyl sulfoxide [extracellular space] ⇌ Dimethyl sulfoxide [periplasm]. Dimethyl sulfoxide diffusion extracellular to periplasm, no gene assigned.
- Dimethyl sulfide [extracellular space] ⇌ Dimethyl sulfide [periplasm]. Dimethyl sulfide diffusion extracellular to periplasm, no gene assigned.
- 5-O-Desmethyl Donepezil [cytosol] → 5-O-Desmethyl Donepezil [periplasm]. beta-glucuronidase reaction product export 5-O-Desmethyl Donepezil, periplasmatic, no gene assigned.
- 5-O-Desmethyl Donepezil [extracellular space] ⇌ 5-O-Desmethyl Donepezil [periplasm]. 5-O-Desmethyl Donepezil diffusion extracellular to periplasm, no gene assigned.
- 6-O-Desmethyldonepezil [cytosol] → 6-O-Desmethyldonepezil [periplasm]. beta-glucuronidase reaction product export 6-O-Desmethyldonepezil, periplasmatic, no gene assigned.
- 6-O-Desmethyldonepezil [extracellular space] ⇌ 6-O-Desmethyldonepezil [periplasm]. 6-O-Desmethyldonepezil diffusion extracellular to periplasm, no gene assigned.
- Donepezil Metabolite M11 [extracellular space] ⇌ Donepezil Metabolite M11 [periplasm]. Donepezil Metabolite M11 diffusion extracellular to periplasm, no gene assigned.
- Donepezil Metabolite M11 [periplasm] + H+ [periplasm] → Donepezil Metabolite M11 [cytosol] + H+ [cytosol]. Glucuronate transport in via proton symport Donepezil Metabolite M11, periplasmatic, no gene assigned.
- Donepezil Metabolite M12 [extracellular space] ⇌ Donepezil Metabolite M12 [periplasm]. Donepezil Metabolite M12 diffusion extracellular to periplasm, no gene assigned.
- Donepezil Metabolite M12 [periplasm] + H+ [periplasm] → Donepezil Metabolite M12 [cytosol] + H+ [cytosol]. Glucuronate transport in via proton symport Donepezil Metabolite M12, periplasmatic, no gene assigned.
- Donepezil Metabolite M13 [extracellular space] ⇌ Donepezil Metabolite M13 [periplasm]. Donepezil Metabolite M13 diffusion extracellular to periplasm, no gene assigned.
- Donepezil Metabolite M13 [periplasm] + H+ [periplasm] → Donepezil Metabolite M13 [cytosol] + H+ [cytosol]. Glucuronate transport in via proton symport Donepezil Metabolite M13, periplasmatic, no gene assigned.
- Donepezil Metabolite M14 [extracellular space] ⇌ Donepezil Metabolite M14 [periplasm]. Donepezil Metabolite M14 diffusion extracellular to periplasm, no gene assigned.
- Donepezil Metabolite M14 [periplasm] + H+ [periplasm] → Donepezil Metabolite M14 [cytosol] + H+ [cytosol]. Glucuronate transport in via proton symport Donepezil Metabolite M14, periplasmatic, no gene assigned.
- Donepezil Metabolite M9 [cytosol] → Donepezil Metabolite M9 [periplasm]. beta-glucuronidase reaction product export Donepezil Metabolite M9, periplasmatic, no gene assigned.
- Donepezil Metabolite M9 [extracellular space] ⇌ Donepezil Metabolite M9 [periplasm]. Donepezil Metabolite M9 diffusion extracellular to periplasm, no gene assigned.
- Etravarine Dihydroxylated Glucuronide [extracellular space] ⇌ Etravarine Dihydroxylated Glucuronide [periplasm]. Etravarine Dihydroxylated Glucuronide diffusion extracellular to periplasm, no gene assigned.
- Etravarine Dihydroxylated Glucuronide [periplasm] + H+ [periplasm] → Etravarine Dihydroxylated Glucuronide [cytosol] + H+ [cytosol]. Glucuronate transport in via proton symport Etravarine Dihydroxylated Glucuronide, periplasmatic, no gene assigned.
- Etravarine Dihydroxylated (M4, M5, M6) [cytosol] → Etravarine Dihydroxylated (M4, M5, M6) [periplasm]. beta-glucuronidase reaction product export Etravarine Dihydroxylated (M4  M5  M6), periplasmatic, no gene assigned.
- Etravarine Dihydroxylated (M4, M5, M6) [extracellular space] ⇌ Etravarine Dihydroxylated (M4, M5, M6) [periplasm]. Etravarine Dihydroxylated (M4, M5, M6) diffusion extracellular to periplasm, no gene assigned.
- Dihydroxyvoriconazole Glucuronide [extracellular space] ⇌ Dihydroxyvoriconazole Glucuronide [periplasm]. Dihydroxyvoriconazole Glucuronide diffusion extracellular to periplasm, no gene assigned.
- Dihydroxyvoriconazole Glucuronide [periplasm] + H+ [periplasm] → Dihydroxyvoriconazole Glucuronide [cytosol] + H+ [cytosol]. Glucuronate transport in via proton symport Dihydroxyvoriconazole Glucuronide, periplasmatic, no gene assigned.
- Dihydroxyvoriconazole [cytosol] → Dihydroxyvoriconazole [periplasm]. beta-glucuronidase reaction product export Dihydroxyvoriconazole, periplasmatic, no gene assigned.
- Dihydroxyvoriconazole [extracellular space] ⇌ Dihydroxyvoriconazole [periplasm]. Dihydroxyvoriconazole diffusion extracellular to periplasm, no gene assigned.
- 2-deoxy-D-ribose [extracellular space] ⇌ 2-deoxy-D-ribose [periplasm]. 2-deoxy-D-ribose diffusion extracellular to periplasm, no gene assigned.
- ATP [cytosol] + 2-deoxy-D-ribose [periplasm] + H2O [cytosol] → ADP [cytosol] + 2-deoxy-D-ribose [cytosol] + H+ [cytosol] + phosphate [cytosol]. Deoxyribose transport via ABC system, periplasmatic, no gene assigned.
- Deoxyuridine [extracellular space] ⇌ Deoxyuridine [periplasm]. Deoxyuridine diffusion extracellular to periplasm, no gene assigned.
- Deoxyuridine [periplasm] + H+ [periplasm] → Deoxyuridine [cytosol] + H+ [cytosol]. deoxyuridine transport in via proton symport, periplasmatic, no gene assigned.
- Dextrorphan O-Glucuronide [extracellular space] ⇌ Dextrorphan O-Glucuronide [periplasm]. Dextrorphan O-Glucuronide diffusion extracellular to periplasm, no gene assigned.
- Dextrorphan O-Glucuronide [periplasm] + H+ [periplasm] → Dextrorphan O-Glucuronide [cytosol] + H+ [cytosol]. Glucuronate transport in via proton symport Dextrorphan O-Glucuronide, periplasmatic, no gene assigned.
- Dextrorphan [cytosol] → Dextrorphan [periplasm]. beta-glucuronidase reaction product export Dextrorphan, periplasmatic, no gene assigned.
- Dextrorphan [extracellular space] ⇌ Dextrorphan [periplasm]. Dextrorphan diffusion extracellular to periplasm, no gene assigned.
- Efavirenz Glucuronide [extracellular space] ⇌ Efavirenz Glucuronide [periplasm]. Efavirenz Glucuronide diffusion extracellular to periplasm, no gene assigned.
- Efavirenz Glucuronide [periplasm] + H+ [periplasm] → Efavirenz Glucuronide [cytosol] + H+ [cytosol]. Glucuronate transport in via proton symport Efavirenz Glucuronide, periplasmatic, no gene assigned.
- Efavirenz [cytosol] → Efavirenz [periplasm]. beta-glucuronidase reaction product export Efavirenz, periplasmatic, no gene assigned.
- Efavirenz [extracellular space] ⇌ Efavirenz [periplasm]. Efavirenz diffusion extracellular to periplasm, no gene assigned.
- Eltrombopag Glucuronide (M2) [extracellular space] ⇌ Eltrombopag Glucuronide (M2) [periplasm]. Eltrombopag Glucuronide (M2) diffusion extracellular to periplasm, no gene assigned.
- Eltrombopag Glucuronide (M2) [periplasm] + H+ [periplasm] → Eltrombopag Glucuronide (M2) [cytosol] + H+ [cytosol]. Glucuronate transport in via proton symport Eltrombopag Glucuronide (M2), periplasmatic, no gene assigned.
- Eltrombopag M3 (Glucuronide Conjugate) [extracellular space] ⇌ Eltrombopag M3 (Glucuronide Conjugate) [periplasm]. Eltrombopag M3 (Glucuronide Conjugate) diffusion extracellular to periplasm, no gene assigned.
- Eltrombopag M3 (Glucuronide Conjugate) [periplasm] + H+ [periplasm] → Eltrombopag M3 (Glucuronide Conjugate) [cytosol] + H+ [cytosol]. Glucuronate transport in via proton symport Eltrombopag M3 (Glucuronide Conjugate), periplasmatic, no gene assigned.
- Eltrombopag M4 (Glucuronide Conjugate) [extracellular space] ⇌ Eltrombopag M4 (Glucuronide Conjugate) [periplasm]. Eltrombopag M4 (Glucuronide Conjugate) diffusion extracellular to periplasm, no gene assigned.
- Eltrombopag M4 (Glucuronide Conjugate) [periplasm] + H+ [periplasm] → Eltrombopag M4 (Glucuronide Conjugate) [cytosol] + H+ [cytosol]. Glucuronate transport in via proton symport Eltrombopag M4 (Glucuronide Conjugate), periplasmatic, no gene assigned.
- Eltrombopag [cytosol] → Eltrombopag [periplasm]. beta-glucuronidase reaction product export Eltrombopag, periplasmatic, no gene assigned.
- Eltrombopag [extracellular space] ⇌ Eltrombopag [periplasm]. Eltrombopag diffusion extracellular to periplasm, no gene assigned.
- 17beta-estradiol 3-glucosiduronic acid [extracellular space] ⇌ 17beta-estradiol 3-glucosiduronic acid [periplasm]. 17beta-estradiol 3-glucosiduronic acid diffusion extracellular to periplasm, no gene assigned.
- 17beta-estradiol 3-glucosiduronic acid [periplasm] + H+ [periplasm] → 17beta-estradiol 3-glucosiduronic acid [cytosol] + H+ [cytosol]. Glucuronate transport in via proton symport estradiol-17-glucuronide, periplasmatic, no gene assigned.
- Estradiol c [cytosol] → Estradiol c [periplasm]. beta-glucuronidase reaction product export estradiol, periplasmatic, no gene assigned.
- Estradiol c [extracellular space] ⇌ Estradiol c [periplasm]. estradiol diffusion extracellular to periplasm, no gene assigned.
- 16-Glucuronide-estriol [extracellular space] ⇌ 16-Glucuronide-estriol [periplasm]. 16-Glucuronide-estriol diffusion extracellular to periplasm, no gene assigned.
- 16-Glucuronide-estriol [periplasm] + H+ [periplasm] → 16-Glucuronide-estriol [cytosol] + H+ [cytosol]. Glucuronate transport in via proton symport estriol-16-glucuronide, periplasmatic, no gene assigned.
- Estriol c [cytosol] → Estriol c [periplasm]. beta-glucuronidase reaction product export estriol, periplasmatic, no gene assigned.
- Estriol c [extracellular space] ⇌ Estriol c [periplasm]. estriol diffusion extracellular to periplasm, no gene assigned.
- estrone 3-glucosiduronic acid [extracellular space] ⇌ estrone 3-glucosiduronic acid [periplasm]. estrone 3-glucosiduronic acid diffusion extracellular to periplasm, no gene assigned.
- estrone 3-glucosiduronic acid [periplasm] + H+ [periplasm] → estrone 3-glucosiduronic acid [cytosol] + H+ [cytosol]. Glucuronate transport in via proton symport Estrone-3-glucuronide, periplasmatic, no gene assigned.
- Estrone cytosol [extracellular space] ⇌ Estrone cytosol [periplasm]. estrone diffusion extracellular to periplasm, no gene assigned.
- Estrone cytosol [cytosol] → Estrone cytosol [periplasm]. beta-glucuronidase reaction product export estrone, periplasmatic, no gene assigned.
- Ethanolamine [extracellular space] ⇌ Ethanolamine [periplasm]. etha[c] diffusion extracellular to periplasm, no gene assigned.
- Ethanolamine [periplasm] + H+ [periplasm] → Ethanolamine [cytosol] + H+ [cytosol]. Ethanolamine transport in via proton symport, periplasmatic, no gene assigned.
- ethanesulfonate [extracellular space] ⇌ ethanesulfonate [periplasm]. ethanesulfonate diffusion extracellular to periplasm, no gene assigned.
- ATP [cytosol] + ethanesulfonate [periplasm] + H2O [cytosol] → ADP [cytosol] + ethanesulfonate [cytosol] + H+ [cytosol] + phosphate [cytosol]. ethanesulfonate transport via ABC system, periplasmatic, no gene assigned.
- Ethanol [extracellular space] ⇌ Ethanol [periplasm]. ethanol diffusion extracellular to periplasm, no gene assigned.
- Ethanol [periplasm] + H+ [periplasm] ⇌ Ethanol [cytosol] + H+ [cytosol]. ethanol reversible transport via proton symport, periplasmatic, no gene assigned.
- Ezetimibe Glucuronide [extracellular space] ⇌ Ezetimibe Glucuronide [periplasm]. Ezetimibe Glucuronide diffusion extracellular to periplasm, no gene assigned.
- Ezetimibe Glucuronide [periplasm] + H+ [periplasm] → Ezetimibe Glucuronide [cytosol] + H+ [cytosol]. Glucuronate transport in via proton symport Ezetimibe Glucuronide, periplasmatic, no gene assigned.
- Ezetimibe [cytosol] → Ezetimibe [periplasm]. beta-glucuronidase reaction product export Ezetimibe, periplasmatic, no gene assigned.
- Ezetimibe [extracellular space] ⇌ Ezetimibe [periplasm]. Ezetimibe diffusion extracellular to periplasm, no gene assigned.
- formaldehyde [extracellular space] ⇌ formaldehyde [periplasm]. formaldehyde diffusion extracellular to periplasm, no gene assigned.
- formaldehyde [periplasm] ⇌ formaldehyde [cytosol]. Free Diffusion, periplasmatic, no gene assigned.
- 5-Fluorocytosine [extracellular space] ⇌ 5-Fluorocytosine [periplasm]. 5-Fluorocytosine diffusion extracellular to periplasm, no gene assigned.
- 5-Fluorocytosine [periplasm] ⇌ 5-Fluorocytosine [cytosol]. 5-fluorocytosine transport via Faciliated Diffusion, periplasmatic, no gene assigned.
- Fe2+ [extracellular space] ⇌ Fe2+ [periplasm]. Fe2+ diffusion extracellular to periplasm, no gene assigned.
- ATP [cytosol] + Fe2+ [periplasm] + H2O [cytosol] → ADP [cytosol] + Fe2+ [cytosol] + H+ [cytosol] + phosphate [cytosol]. iron (II) transport via ABC system, periplasmatic, no gene assigned.
- Fe3+ [extracellular space] ⇌ Fe3+ [periplasm]. Fe3+ diffusion extracellular to periplasm, no gene assigned.
- ATP [cytosol] + Fe3+ [periplasm] + H2O [cytosol] → ADP [cytosol] + Fe3+ [cytosol] + H+ [cytosol] + phosphate [cytosol]. iron (III) transport via ABC system, periplasmatic (EC 3.6.3.30), no gene assigned.
- Fe3+ [periplasm] → Fe3+ [cytosol]. iron III transport, periplasmatic, no gene assigned.
- Ferrichrome [extracellular space] ⇌ Ferrichrome [periplasm]. Ferrichrome diffusion extracellular to periplasm, no gene assigned.
- ATP [cytosol] + Ferrichrome [periplasm] + H2O [cytosol] → ADP [cytosol] + Ferrichrome [cytosol] + H+ [cytosol] + phosphate [cytosol]. Ferrichrome transport via ABC module, periplasmatic (EC 3.6.3.34), no gene assigned.
- Folate [cytosol] → Folate [periplasm]. Folate secretion, periplasmatic, no gene assigned.
- Folate [extracellular space] ⇌ Folate [periplasm]. Folate diffusion extracellular to periplasm, no gene assigned.
- Formate [extracellular space] ⇌ Formate [periplasm]. Formate diffusion extracellular to periplasm, no gene assigned.
- Formate [periplasm] ⇌ Formate [cytosol]. formate transport via diffusion, periplasmatic, no gene assigned.
- D-Fructuronate [extracellular space] ⇌ D-Fructuronate [periplasm]. D-Fructuronate diffusion extracellular to periplasm, no gene assigned.
- D-Fructuronate [periplasm] + H+ [periplasm] ⇌ D-Fructuronate [cytosol] + H+ [cytosol]. D-fructuronate transport via proton symport, reversible, periplasmatic, no gene assigned.
- D-Fructose [extracellular space] ⇌ D-Fructose [periplasm]. D-Fructose diffusion extracellular to periplasm, no gene assigned.
- D-Fructose [periplasm] + Phosphoenolpyruvate [cytosol] → D-Fructose 1-phosphate [cytosol] + Pyruvate [cytosol]. D-fructose transport via PEP:Pyr PTS, periplasmatic, no gene assigned.
- L-Fucose 1-phosphate [extracellular space] ⇌ L-Fucose 1-phosphate [periplasm]. L-Fucose 1-phosphate diffusion extracellular to periplasm, no gene assigned.
- L-Fucose 1-phosphate [periplasm] + 2 phosphate [cytosol] ⇌ L-Fucose 1-phosphate [cytosol] + 2 phosphate [periplasm]. Fucose 1-phosphate transport via phosphate antiport, periplasmatic, no gene assigned.
- Fumarate [extracellular space] ⇌ Fumarate [periplasm]. Fumarate diffusion extracellular to periplasm, no gene assigned.
- Fumarate [periplasm] + 2 H+ [periplasm] → Fumarate [cytosol] + 2 H+ [cytosol]. Fumarate transport via proton symport (2 H), periplasmatic, no gene assigned.
- Fumarate [cytosol] ⇌ Fumarate [periplasm]. Fumarate transport via diffusion, periplasmatic, no gene assigned.
- Fumarate [periplasm] + H+ [periplasm] → Fumarate [cytosol] + H+ [cytosol]. fumarate irreversible transport via symport, periplasmatic, no gene assigned.
- fluvstatin-glucuronide [extracellular space] ⇌ fluvstatin-glucuronide [periplasm]. fluvstatin-glucuronide diffusion extracellular to periplasm, no gene assigned.
- fluvstatin-glucuronide [periplasm] + H+ [periplasm] → fluvstatin-glucuronide [cytosol] + H+ [cytosol]. Glucuronate transport in via proton symport fluvstatin-glucuronide, periplasmatic, no gene assigned.
- des-isopropyl-dihydro-fluvastatin-tetranor-glucuronide [extracellular space] ⇌ des-isopropyl-dihydro-fluvastatin-tetranor-glucuronide [periplasm]. des-isopropyl-dihydro-fluvastatin-tetranor-glucuronide diffusion extracellular to periplasm, no gene assigned.
- des-isopropyl-dihydro-fluvastatin-tetranor-glucuronide [periplasm] + H+ [periplasm] → des-isopropyl-dihydro-fluvastatin-tetranor-glucuronide [cytosol] + H+ [cytosol]. Glucuronate transport in via proton symport des-isopropyl-dihydro-fluvastatin-tetranor-glucuronide, periplasmatic, no gene assigned.
- des-isopropyl-dihydro-fluvastatin-tetranor [cytosol] → des-isopropyl-dihydro-fluvastatin-tetranor [periplasm]. beta-glucuronidase reaction product export des-isopropyl-dihydro-fluvastatin-tetranor, periplasmatic, no gene assigned.
- des-isopropyl-dihydro-fluvastatin-tetranor [extracellular space] ⇌ des-isopropyl-dihydro-fluvastatin-tetranor [periplasm]. des-isopropyl-dihydro-fluvastatin-tetranor diffusion extracellular to periplasm, no gene assigned.
- fluvastatin [cytosol] → fluvastatin [periplasm]. beta-glucuronidase reaction product export fluvastatin, periplasmatic, no gene assigned.
- fluvastatin [extracellular space] ⇌ fluvastatin [periplasm]. fluvastatin diffusion extracellular to periplasm, no gene assigned.
- D-Glucose 6-phosphate [extracellular space] ⇌ D-Glucose 6-phosphate [periplasm]. D-Glucose 6-phosphate diffusion extracellular to periplasm, no gene assigned.
- D-Glucose 6-phosphate [periplasm] + 2 phosphate [cytosol] → D-Glucose 6-phosphate [cytosol] + 2 phosphate [periplasm]. Glucose-6-phosphate transport via phosphate antiport, periplasmatic, no gene assigned.
- D-Galactonate [extracellular space] ⇌ D-Galactonate [periplasm]. D-Galactonate diffusion extracellular to periplasm, no gene assigned.
- D-Galactonate [periplasm] + H+ [periplasm] ⇌ D-Galactonate [cytosol] + H+ [cytosol]. D-galactonate transport via proton symport, reversible, periplasmatic, no gene assigned.
- D-Galactarate [extracellular space] ⇌ D-Galactarate [periplasm]. D-Galactarate diffusion extracellular to periplasm, no gene assigned.
- D-Galactarate [periplasm] + H+ [periplasm] ⇌ D-Galactarate [cytosol] + H+ [cytosol]. galactarate transport in via proton symport, periplasmatic, no gene assigned.
- galactitol [extracellular space] ⇌ galactitol [periplasm]. galactitol diffusion extracellular to periplasm, no gene assigned.
- galactitol [periplasm] + Phosphoenolpyruvate [cytosol] → Galactitol 1-phosphate [cytosol] + Pyruvate [cytosol]. Galactitol transport via PEP:Pyr PTS, periplasmatic, no gene assigned.
- D-Galacturonate [cytosol] + H+ [cytosol] ⇌ D-Galacturonate [periplasm] + H+ [periplasm]. galacturonate transport in via proton symport, periplasmatic, no gene assigned.
- D-Galacturonate [extracellular space] ⇌ D-Galacturonate [periplasm]. D-Galacturonate diffusion extracellular to periplasm, no gene assigned.
- D-Galactose [extracellular space] ⇌ D-Galactose [periplasm]. D-Galactose diffusion extracellular to periplasm, no gene assigned.
- ATP [cytosol] + D-Galactose [periplasm] + H2O [cytosol] → ADP [cytosol] + D-Galactose [cytosol] + H+ [cytosol] + phosphate [cytosol]. D-galactose transport via ABC system, periplasmatic (EC 3.6.3.17), no gene assigned.
- D-Galactose [periplasm] ⇌ D-Galactose [cytosol]. Galactose Transport (Uniport), periplasmatic, no gene assigned.
- D-Galactose [periplasm] + 2 H+ [periplasm] → D-Galactose [cytosol] + 2 H+ [cytosol]. D-Galactose Transport via Proton Symport, periplasmatic, no gene assigned.
- D-Glucosamine [extracellular space] ⇌ D-Glucosamine [periplasm]. D-Glucosamine diffusion extracellular to periplasm, no gene assigned.
- D-Glucosamine [periplasm] + Phosphoenolpyruvate [cytosol] → D-Glucosamine 6-phosphate [cytosol] + Pyruvate [cytosol]. D-glucosamine transport via PEP:Pyr PTS, periplasmatic, no gene assigned.
- gamma-butyrobetaine [cytosol] → gamma-butyrobetaine [periplasm]. gamma-butyrobetaine transport, periplasmatic, no gene assigned.
- glycocholate [extracellular space] ⇌ glycocholate [periplasm]. Glycocholate diffusion extracellular to periplasm, no gene assigned.
- glucuronide-conjugate of 3-methoxy-acetaminophen [extracellular space] ⇌ glucuronide-conjugate of 3-methoxy-acetaminophen [periplasm]. glucuronide-conjugate of 3-methoxy-acetaminophen diffusion extracellular to periplasm, no gene assigned.
- glucuronide-conjugate of 3-methoxy-acetaminophen [periplasm] + H+ [periplasm] → glucuronide-conjugate of 3-methoxy-acetaminophen [cytosol] + H+ [cytosol]. Glucuronate transport in via proton symport glucuronide-conjugate of 3-methoxy-acetaminophen, periplasmatic, no gene assigned.
- D-gluconate [extracellular space] ⇌ D-gluconate [periplasm]. D-gluconate diffusion extracellular to periplasm, no gene assigned.
- D-gluconate [periplasm] + H+ [periplasm] ⇌ D-gluconate [cytosol] + H+ [cytosol]. D-gluconate transport via proton symport, reversible, periplasmatic, no gene assigned.
- D-glucarate(2-) [extracellular space] ⇌ D-glucarate(2-) [periplasm]. D-glucarate(2-) diffusion extracellular to periplasm, no gene assigned.
- D-glucarate(2-) [periplasm] + H+ [periplasm] ⇌ D-glucarate(2-) [cytosol] + H+ [cytosol]. glucarate transport in via proton symport, periplasmatic, no gene assigned.
- D-glucuronate [extracellular space] ⇌ D-glucuronate [periplasm]. D-glucuronate diffusion extracellular to periplasm, no gene assigned.
- D-glucuronate [periplasm] + H+ [periplasm] ⇌ D-glucuronate [cytosol] + H+ [cytosol]. glucuronate transport in via proton symport, periplasmatic, no gene assigned.
- D-glucose [extracellular space] ⇌ D-glucose [periplasm]. D-glucose diffusion extracellular to periplasm, no gene assigned.
- ATP [cytosol] + D-glucose [periplasm] + H2O [cytosol] → ADP [cytosol] + D-glucose [cytosol] + H+ [cytosol] + phosphate [cytosol]. D-glucose transport via ABC system, periplasmatic (EC 3.6.3.17), no gene assigned.
- D-glucose [periplasm] + Phosphoenolpyruvate [cytosol] → D-Glucose 6-phosphate [cytosol] + Pyruvate [cytosol]. D-glucose transport via PEP:Pyr PTS, periplasmatic, no gene assigned.
- D-glucose [periplasm] + H+ [periplasm] → D-glucose [cytosol] + H+ [cytosol]. D-glucose transport in via proton symport, periplasmatic, no gene assigned.
- L-glutamine [extracellular space] ⇌ L-glutamine [periplasm]. L-glutamine diffusion extracellular to periplasm, no gene assigned.
- ATP [cytosol] + L-glutamine [periplasm] + H2O [cytosol] → ADP [cytosol] + L-glutamine [cytosol] + H+ [cytosol] + phosphate [cytosol]. L-glutamine transport via ABC system, periplasmatic (EC 3.6.3.21), no gene assigned.
- L-glutamine [periplasm] + H+ [periplasm] ⇌ L-glutamine [cytosol] + H+ [cytosol]. L-glutamine reversible transport via proton symport, periplasmatic, no gene assigned.
- Galantamine Glucuronide [extracellular space] ⇌ Galantamine Glucuronide [periplasm]. Galantamine Glucuronide diffusion extracellular to periplasm, no gene assigned.
- Galantamine Glucuronide [periplasm] + H+ [periplasm] → Galantamine Glucuronide [cytosol] + H+ [cytosol]. Glucuronate transport in via proton symport Galantamine Glucuronide, periplasmatic, no gene assigned.
- Galantamine [cytosol] → Galantamine [periplasm]. beta-glucuronidase reaction product export Galantamine, periplasmatic, no gene assigned.
- Galantamine [extracellular space] ⇌ Galantamine [periplasm]. Galantamine diffusion extracellular to periplasm, no gene assigned.
- L-glutamate [extracellular space] ⇌ L-glutamate [periplasm]. L-glutamate diffusion extracellular to periplasm, no gene assigned.
- ATP [cytosol] + L-glutamate [periplasm] + H2O [cytosol] → ADP [cytosol] + L-glutamate [cytosol] + H+ [cytosol] + phosphate [cytosol]. L-glutamate transport via ABC system, periplasmatic (EC 3.6.3.21), no gene assigned.
- L-glutamate [periplasm] + H+ [periplasm] → L-glutamate [cytosol] + H+ [cytosol]. L-glutamate transport in via proton symport, periplasmatic, no gene assigned.
- L-glutamate [periplasm] + Sodium [periplasm] → L-glutamate [cytosol] + Sodium [cytosol]. Major Facilitator (Mfs) Tcdb:2.A.18.6.3, periplasmatic, no gene assigned.
- Glycyl-L-asparagine [extracellular space] ⇌ Glycyl-L-asparagine [periplasm]. Glycyl-L-asparagine diffusion extracellular to periplasm, no gene assigned.
- ATP [cytosol] + Glycyl-L-asparagine [periplasm] + H2O [cytosol] → ADP [cytosol] + Glycyl-L-asparagine [cytosol] + H+ [cytosol] + phosphate [cytosol]. Glycyl-L-asparagine transport via ABC system, periplasmatic, no gene assigned.
- Glycyl-L-aspartate [extracellular space] ⇌ Glycyl-L-aspartate [periplasm]. Glycyl-L-aspartate diffusion extracellular to periplasm, no gene assigned.
- ATP [cytosol] + Glycyl-L-aspartate [periplasm] + H2O [cytosol] → ADP [cytosol] + Glycyl-L-aspartate [cytosol] + H+ [cytosol] + phosphate [cytosol]. Glycyl-L-aspartate transport via ABC system, periplasmatic, no gene assigned.
- glycine betaine [extracellular space] ⇌ glycine betaine [periplasm]. glycine betaine diffusion extracellular to periplasm, no gene assigned.
- ATP [cytosol] + glycine betaine [periplasm] + H2O [cytosol] → ADP [cytosol] + glycine betaine [cytosol] + H+ [cytosol] + phosphate [cytosol]. Glycine betaine transport via ABC system, periplasmatic, no gene assigned.
- glycine betaine [periplasm] + H+ [periplasm] ⇌ glycine betaine [cytosol] + H+ [cytosol]. Glycine betaine transport via proton symport, reversible, periplasmatic, no gene assigned.
- Glycerol 3-phosphate [extracellular space] ⇌ Glycerol 3-phosphate [periplasm]. Glycerol 3-phosphate diffusion extracellular to periplasm, no gene assigned.